One subsystem of Path2Models BMID000000141928, a genome-scale metabolic model of Pelagibacter ubique (strain HTCC1062): 33 reactions and 35 genes.
The model assigns no subsystems; reactions are grouped by the KEGG pathway of their KEGG reaction, so a group may be only a fragment of its pathway. Arrows are two-way because the pipeline did not curate directions.

1. Acetyl-CoA:acetyl-CoA C-acetyltransferase, EC 2.3.1.16, 2.3.1.9
   CoA + acetoacetyl-CoA(4-) <=> 2 acetyl-CoA(4-)  (intracellular)
   Genes: SAR11_RS02155 [SAR11_0428]

2. acetyl-CoA:enzyme N6-(dihydrolipoyl)lysine S-acetyltransferase, EC 2.3.1.12
   dihydrolipoylprotein + acetyl-CoA(4-) <=> CoA + [Dihydrolipoyllysine-residue acetyltransferase] S-acetyldihydrolipoyllysine  (intracellular)
   Genes: SAR11_RS02165 [SAR11_0430] or lpdA [SAR11_0235] or aceE [SAR11_0429]

3. R03270, EC 1.2.4.1
   H(+) + [Dihydrolipoyllysine-residue acetyltransferase] S-acetyldihydrolipoyllysine + Thiamine diphosphate <=> 2-Hydroxyethyl-ThPP + Enzyme N6-(lipoyl)lysine  (intracellular)
   Genes: aceE [SAR11_0429] or lpdA [SAR11_0235] or SAR11_RS02165 [SAR11_0430]

4. pyruvate:thiamin diphosphate acetaldehydetransferase (decarboxylating), EC 1.2.4.1, 2.2.1.6, 4.1.1.1
   H(+) + H(+) + pyruvate + Thiamine diphosphate <=> CO(2) + 2-Hydroxyethyl-ThPP  (intracellular)
   Genes: aceE [SAR11_0429] or ilvN [SAR11_0002] or SAR11_RS00020 [SAR11_0003] or SAR11_RS02680 [SAR11_0527] or lpdA [SAR11_0235] or SAR11_RS02165 [SAR11_0430]

5. phosphate:oxaloacetate carboxy-lyase (adding phosphate;phosphoenolpyruvate-forming), EC 4.1.1.31
   H(+) + oxaloacetate + phosphate <=> CO(2) + H2O + phosphoenolpyruvate  (intracellular)
   Genes: ppc [SAR11_0780]

6. (S)-Malate:NADP+ oxidoreductase(oxaloacetate-decarboxylating), EC 1.1.1.38, 1.1.1.39, 1.1.1.40, 4.1.1.3
   CO(2) + pyruvate + NADPH <=> NADP(+) + (S)-malate  (intracellular)
   Genes: SAR11_RS01880 [SAR11_0375]

7. (S)-malate hydro-lyase (fumarate-forming), EC 4.2.1.2
   H2O + fumarate(2-) <=> (S)-malate  (intracellular)
   Genes: fumC [SAR11_0012]

8. (S)-malate:NAD+ oxidoreductase, EC 1.1.1.299, 1.1.1.37, 1.1.1.38
   H(+) + NADH(2-) + oxaloacetate <=> NAD(+) + (S)-malate  (intracellular)
   Genes: mdh [SAR11_0240]

9. acetyl-CoA:glyoxylate C-acetyltransferase (thioester-hydrolysing, carboxymethyl-forming), EC 2.3.3.9, 4.1.3.2
   H2O + acetyl-CoA(4-) + glyoxylate <=> H(+) + CoA + (S)-malate  (intracellular)
   Genes: SAR11_RS02580 [SAR11_0510]

10. (S)-malate:NAD+ oxidoreductase (decarboxylating), EC 1.1.1.38, 1.1.1.39, 1.1.1.40, 4.1.1.3
   NAD(+) + (S)-malate <=> NADH(2-) + CO(2) + pyruvate  (intracellular)
   Genes: SAR11_RS01880 [SAR11_0375]

11. pyruvate:ferredoxin 2-oxidoreductase (CoA-acetylating), EC 1.2.7.-, 1.2.7.1
   H(+) + CO(2) + reduced ferredoxin + acetyl-CoA(4-) <=> CoA + oxidized ferredoxin + pyruvate  (intracellular)
   Genes: lpdA [SAR11_0235] or aceE [SAR11_0429] or SAR11_RS02165 [SAR11_0430]

12. ATP:pyruvate,phosphate phosphotransferase, EC 2.7.9.1
   pyruvate + ATP + phosphate <=> H(+) + diphosphate(3-) + AMP + phosphoenolpyruvate  (intracellular)
   Genes: ppdK [SAR11_0618]

13. ATP:pyruvate 2-O-phosphotransferase, EC 2.7.1.40
   pyruvate + ATP <=> H(+) + ADP + phosphoenolpyruvate  (intracellular)
   Genes: ndk [SAR11_0717]

14. ATP:oxaloacetate carboxy-lyase (transphosphorylating;phosphoenolpyruvate-forming), EC 4.1.1.49
   CO(2) + ADP + phosphoenolpyruvate <=> ATP + oxaloacetate  (intracellular)
   Genes: ppc [SAR11_0780]

15. (S)-Lactate:oxaloacetate oxidoreductase, EC 1.1.99.7
   pyruvate + (S)-malate <=> (S)-lactate + oxaloacetate  (intracellular)
   Genes: SAR11_RS01395 [SAR11_0280]

16. (S)-Lactate:ferricytochrome-c 2-oxidoreductase, EC 1.1.2.3
   2 H(+) + pyruvate + 2 ferrocytochrome c <=> (S)-lactate + 2 ferricytochrome c  (intracellular)
   Genes: SAR11_RS01395 [SAR11_0280]

17. (S)-Lactate:NAD+ oxidoreductase, EC 1.1.1.27
   H(+) + NADH(2-) + pyruvate <=> (S)-lactate + NAD(+)  (intracellular)
   Genes: SAR11_RS01395 [SAR11_0280]

18. Acetaldehyde:NAD+ oxidoreductase, EC 1.17.1.4, 1.2.1.18, 1.2.1.19, 1.2.1.21, 1.2.1.22, 1.2.1.24, 1.2.1.28, 1.2.1.3, 1.2.1.31, 1.2.1.32, 1.2.1.36, 1.2.1.39, 1.2.1.41, 1.2.1.46, 1.2.1.47, 1.2.1.48, 1.2.1.5, 1.2.1.69, 1.2.1.8, 1.5.1.12
   H2O + acetaldehyde + NAD(+) <=> 2 H(+) + NADH(2-) + acetate  (intracellular)
   Genes: adh [SAR11_0756] or SAR11_RS04010 [SAR11_0796] or SAR11_RS06650 [SAR11_1328]

19. ATP:acetate adenylyltransferase, EC 6.2.1.1
   H(+) + acetate + ATP <=> diphosphate(3-) + acetyl AMP  (intracellular)
   Genes: acs [SAR11_0314]

20. acetyl adenylate:CoA acetyltransferase, EC 6.2.1.1
   H(+) + AMP + acetyl-CoA(4-) <=> CoA + acetyl AMP  (intracellular)
   Genes: acs [SAR11_0314]

21. Acetaldehyde:NADP+ oxidoreductase, EC 1.2.1.3, 1.2.1.4, 1.2.1.5
   H2O + NADP(+) + acetaldehyde <=> 2 H(+) + acetate + NADPH  (intracellular)
   Genes: adh [SAR11_0756] or SAR11_RS04010 [SAR11_0796] or SAR11_RS06650 [SAR11_1328]

22. Acetate:CoA ligase (ADP-forming), EC 6.2.1.13
   CoA + acetate + ATP <=> acetyl-CoA(4-) + ADP + phosphate  (intracellular)
   Genes: acs [SAR11_0314]

23. acetyl-CoA:3-methyl-2-oxobutanoate C-acetyltransferase (thioester-hydrolysing, carboxymethyl-forming), EC 2.3.3.13, 4.1.3.12
   H2O + acetyl-CoA(4-) + 3-methyl-2-oxobutanoate <=> H(+) + CoA + (2S)-2-isopropylmalate(2-)  (intracellular)
   Genes: cimA [SAR11_1147] or SAR11_RS06875 [SAR11_1374]

24. acetyl-CoA:phosphate acetyltransferase, EC 2.3.1.8
   CoA + acetyl phosphate(2-) <=> acetyl-CoA(4-) + phosphate  (intracellular)
   Genes: SAR11_RS04040 [SAR11_0802]

25. Acetyl-CoA:carbon-dioxide ligase (ADP-forming), EC 6.4.1.2
   H(+) + malonyl-CoA(5-) + ADP + phosphate <=> acetyl-CoA(4-) + ATP + bicarbonate  (intracellular)
   Genes: SAR11_RS02460 [SAR11_0486] or SAR11_RS02585 [SAR11_0511] or accC [SAR11_0726] or SAR11_RS03675 [SAR11_0727]

26. Acetyl-CoA:formate C-acetyltransferase, EC 1.97.1.4, 2.3.1.54
   CoA + pyruvate <=> acetyl-CoA(4-) + formate  (intracellular)
   Genes: lpdA [SAR11_0235] or aceE [SAR11_0429] or SAR11_RS02165 [SAR11_0430]

27. enzyme N6-(dihydrolipoyl)lysine:NAD+ oxidoreductase, EC 1.8.1.4
   H(+) + NADH(2-) + Enzyme N6-(lipoyl)lysine <=> dihydrolipoylprotein + NAD(+)  (intracellular)
   Genes: lpdA [SAR11_0235] or odhB [SAR11_0236] or SAR11_RS01180 [SAR11_0237] or aceE [SAR11_0429] or SAR11_RS02165 [SAR11_0430]

28. GTP:oxaloacetate carboxy-lyase (adding GTP;phosphoenolpyruvate-forming), EC 4.1.1.32
   H(+) + oxaloacetate + GTP <=> CO(2) + GDP(2-) + phosphoenolpyruvate  (intracellular)
   Genes: ppc [SAR11_0780]

29. ITP:oxaloacetate carboxy-lyase (adding ITP; phosphoenolpyruvate-forming), EC 4.1.1.32, 4.1.1.49
   H(+) + CO(2) + phosphoenolpyruvate + IDP <=> ITP(3-) + oxaloacetate  (intracellular)
   Genes: ppc [SAR11_0780]

30. (S)-malate:NADP+ oxidoreductase, EC 1.1.1.299, 1.1.1.82
   H(+) + oxaloacetate + NADPH <=> NADP(+) + (S)-malate  (intracellular)
   Genes: mdh [SAR11_0240]

31. (R)-S-Lactoylglutathione methylglyoxal-lyase (isomerizing), EC 4.4.1.5
   methylglyoxal + glutathione <=> (R)-S-lactoylglutathionate(1-)  (intracellular)
   Genes: SAR11_RS03305 [SAR11_0652]

32. (R)-S-Lactoylglutathione hydrolase, EC 3.1.2.6
   H(+) + (R)-lactate + glutathione <=> (R)-S-lactoylglutathionate(1-) + H2O  (intracellular)
   Genes: gloB [SAR11_0219] or SAR11_RS06175 [SAR11_1229]

33. Succinate:ubiquinone oxidoreductase, EC 1.3.5.1
   succinate(2-) + Ubiquinone <=> Ubiquinol + fumarate(2-)  (intracellular)
   Genes: SAR11_RS01205 [SAR11_0242] or sdhA [SAR11_0243] or sdhD [SAR11_0244] or sdhC [SAR11_1721]

Subsystem: Pyruvate metabolism